Gut microbiome atlas model msp_0637: Terpenoid backbone biosynthesis
Organism: Alistipes sp. Marseille-P2431 (metagenomic species pangenome msp_0637)
10 reactions.
The model file names no subsystems; reactions are grouped by the subsystem or pathway that their identifiers have in BiGG, VMH, KEGG or MetaCyc, so a group may be only a fragment of its pathway.

- 2 NAD + CoA + Mevalonic acid <=> 2 NADH + 2 H+ + HMG-CoA in the cytosol. (R)-Mevalonate:NAD+ oxidoreductase (CoA-acetylating) (EC 1.1.1.88), no gene assigned.
- ATP + Mevalonic acid => ADP + 5-phosphomevalonate in the cytosol. ATP:(R)-mevalonate 5-phosphotransferase (EC 2.7.1.36), no gene assigned.
- ATP + 5-phosphomevalonate <=> ADP + 5-diphosphomevalonate in the cytosol. ATP:(R)-5-phosphomevalonate phosphotransferase (EC 2.7.4.2), no gene assigned.
- ATP + 5-diphosphomevalonate => ADP + Phosphate + CO2 + Isopentenyldiphosphate in the cytosol. ATP:(R)-5-diphosphomevalonate carboxy-lyase (dehydrating) (EC 4.1.1.33), no gene assigned.
- Isopentenyldiphosphate <=> DMAPP in the cytosol. Isopentenyl-diphosphate delta3-delta2-isomerase (EC 5.3.3.2), no gene assigned.
- Isopentenyldiphosphate + DMAPP => PPi + Geranyldiphosphate in the cytosol. Dimethylallyl-diphosphate:isopentenyl-diphosphate (EC 2.5.1.1, 2.5.1.10, 2.5.1.29), no gene assigned.
- Isopentenyldiphosphate + Geranyldiphosphate => PPi + Farnesyldiphosphate in the cytosol. Geranyl-diphosphate:isopentenyl-diphosphate geranyltrans-transferase (EC 2.5.1.1, 2.5.1.10, 2.5.1.29), no gene assigned.
- 7 Isopentenyldiphosphate + Farnesyldiphosphate => 7 PPi + all trans Decaprenyl diphosphate in the cytosol. decaprenyl synthase (EC 2.5.1.91), no gene assigned.
- NADP + 2-C-methyl-D-erythritol4-phosphate <=> NADPH + H+ + 1-deoxy-D-xylulose5-phosphate in the cytosol. 1-Deoxy-D-xylulose-5-phosphate isomeroreductase (EC 1.1.1.267), no gene assigned.
- 2-C-methyl-D-erythritol2-4-cyclodiphosphate + 2 Reducedferredoxin <=> H2O + 1-Hydroxy-2-methyl-2-butenyl 4-diphosphate + 2 Oxidizedferredoxin in the cytosol. (E)-4-hydroxy-3-methylbut-2-en-1-yl-diphosphate:oxidized ferredoxinoxidoreductase (hydrating) (EC 1.17.7.1), no gene assigned.